Cobalamin transport and metabolism - Betaproteobacteria bacterium UKL13-2
KEGG pathway beb04980
Organism: Betaproteobacteria bacterium UKL13-2 (Prokaryotes > Bacteria > Betaproteobacteria > unclassified Betaproteobacteria)
The steps and any description are KEGG's general ones. This genome's genes are matched to them by orthology.
Class: Organismal Systems > Digestive system

Interactions and regulation (reference wiring, genes placed by orthology)
  AEM42_06790 [MMAB] activates Cob(II)alamin by binding.

Genes
  AEM42_06790: hypothetical protein [K00798; EC 2.5.1.17]
  AEM42_00005: methionine synthase [K00548; EC 2.1.1.13]
